One subsystem of Model Exported from COBRA Toolbox (emilpaulitz/PCM), a genome-scale metabolic model of an organism or community that the file does not name: 3 reactions and 3 genes.

1. L-glutamate:ferredoxin oxidoreductase (transaminating), EC 1.4.7.1
   alpha-Ketoglutarate, 2-Oxoglutarate + Glutamine + 2 H+, proton + 2 Reduced ferredoxin + 0.30047 prot_G00614 → 2 Glutamate + 2 Oxidized ferredoxin  (chloroplast)
   Genes: ATShahdara_2G39290

2. L-glutamate:ferredoxin oxidoreductase (transaminating), EC 1.4.7.1
   alpha-Ketoglutarate, 2-Oxoglutarate + Glutamine + 2 H+, proton + 2 Reduced ferredoxin + 0.298901 prot_G01291 → 2 Glutamate + 2 Oxidized ferredoxin  (chloroplast)
   Genes: ATShahdara_5G12990

3. L-glutamate:ferredoxin oxidoreductase (transaminating), EC 1.4.7.1
   alpha-Ketoglutarate, 2-Oxoglutarate + Glutamine + 2 H+, proton + 2 Reduced ferredoxin + 0.409623 prot_G01382 → 2 Glutamate + 2 Oxidized ferredoxin  (chloroplast)
   Genes: ATShahdara_5G52290

Genes: ATShahdara_2G39290, ATShahdara_5G12990, ATShahdara_5G52290

Subsystem: MetaCyc:L-glutamate biosynthesis V